Metabolic pathways - Companilactobacillus heilongjiangensis (part 4 of 4)
KEGG pathway lhi01100
Organism: Companilactobacillus heilongjiangensis (Prokaryotes > Bacteria > Bacilli > Companilactobacillus)
The steps and any description are KEGG's general ones. This genome's genes are matched to them by orthology.

## Further reactions
* (S)-4-Hydroxymandelonitrile <=> Dhurrin. Dhurrin + H2O <=> (S)-4-Hydroxymandelonitrile + beta-D-Glucose (R10035, EC 3.2.1.21). Catalysed by beta-glucosidase: JP39_03520.
* Reduced FMN <=> FMN. Reduced FMN + NADP+ <=> FMN + NADPH + H+ (R05706, EC 1.5.1.38). Catalysed by FMN reductase (NADPH): JP39_04330.
* Propanoate <=> Propanoyl-CoA. Acetyl-CoA + Propanoate <=> Acetate + Propanoyl-CoA (R00928, EC 2.8.3.1). Catalysed by propionate CoA-transferase: JP39_00210.
* Propanoate <=> Propanoyl phosphate. ATP + Propanoate <=> ADP + Propanoyl phosphate (R01353, EC 2.7.2.1). Catalysed by acetate kinase: JP39_03210, JP39_11955, JP39_12030.
* D-Galactosamine 6-phosphate <=> D-Tagatose 6-phosphate. D-Galactosamine 6-phosphate + H2O <=> D-Tagatose 6-phosphate + Ammonia (R08365, EC 3.5.99.-). Catalysed by D-galactosamine 6-phosphate deaminase/isomerase: agaS (JP39_00885).
* D-Tagatose 6-phosphate <=> D-Tagatose 1,6-bisphosphate. D-Tagatose 6-phosphate + ATP <=> D-Tagatose 1,6-bisphosphate + ADP (R03236, EC 2.7.1.11, 2.7.1.144). Catalysed by 6-phosphofructokinase 1: JP39_05380; tagatose 6-phosphate kinase: JP39_11265.
* D-Tagatose 1,6-bisphosphate <=> D-Glyceraldehyde 3-phosphate. D-Tagatose 1,6-bisphosphate <=> Glycerone phosphate + D-Glyceraldehyde 3-phosphate (R01069, EC 4.1.2.40). Catalysed by tagatose 1,6-diphosphate aldolase: JP39_11270.
* D-Tagatose 6-phosphate <=> D-Tagatose 1,6-bisphosphate. CTP + D-Tagatose 6-phosphate <=> CDP + D-Tagatose 1,6-bisphosphate (R03237, EC 2.7.1.11). Catalysed by 6-phosphofructokinase 1: JP39_05380.
* D-Tagatose 6-phosphate <=> D-Tagatose 1,6-bisphosphate. UTP + D-Tagatose 6-phosphate <=> UDP + D-Tagatose 1,6-bisphosphate (R03238, EC 2.7.1.11). Catalysed by 6-phosphofructokinase 1: JP39_05380.
* D-Tagatose 6-phosphate <=> D-Tagatose 1,6-bisphosphate. ITP + D-Tagatose 6-phosphate <=> IDP + D-Tagatose 1,6-bisphosphate (R03239, EC 2.7.1.11). Catalysed by 6-phosphofructokinase 1: JP39_05380.
* myo-Inositol 4-phosphate <=> myo-Inositol. myo-Inositol 4-phosphate + H2O <=> myo-Inositol + Orthophosphate (R01186, EC 3.1.3.25). Catalysed by myo-inositol-1(or 4)-monophosphatase: JP39_04845.
* Glycerone <=> Glycerone phosphate. Phosphoenolpyruvate + Glycerone <=> Pyruvate + Glycerone phosphate (R01012, EC 2.7.1.121). Catalysed by phosphoenolpyruvate---glycerone phosphotransferase subunit DhaK: JP39_03765; phosphoenolpyruvate---glycerone phosphotransferase subunit DhaL: JP39_03770; phosphoenolpyruvate---glycerone phosphotransferase subunit DhaM: JP39_03775.
* 3,4-Dihydroxymandelaldehyde <=> 3,4-Dihydroxyphenylethyleneglycol. 3,4-Dihydroxyphenylethyleneglycol + NAD+ <=> 3,4-Dihydroxymandelaldehyde + NADH + H+ (R04880, EC 1.1.1.1). Catalysed by acetaldehyde dehydrogenase / alcohol dehydrogenase: JP39_03220.
* Creatinine <=> N-Methylhydantoin. Creatinine + H2O <=> N-Methylhydantoin + Ammonia (R02922, EC 3.5.4.21). Catalysed by cytosine/creatinine deaminase: JP39_01205.
* 3'-Phosphoadenylyl sulfate <=> Adenylyl sulfate. 3'-Phosphoadenylyl sulfate + H2O <=> Adenylyl sulfate + Orthophosphate (R00508, EC 3.1.3.7). Catalysed by bifunctional oligoribonuclease and PAP phosphatase NrnA: JP39_02685, JP39_11420.
* Galactitol <=> Galactitol 1-phosphate. Galactitol + Protein N(pi)-phospho-L-histidine <=> Galactitol 1-phosphate + Protein histidine (R05570, EC 2.7.1.200). Catalysed by galactitol PTS system EIIC component: gatC (JP39_01380).
* UDP-L-arabinose <=> UDP-L-arabinofuranose (R09009, EC 5.4.99.9). Catalysed by UDP-galactopyranose mutase: JP39_09385.
* Lactose <=> Lactose 6'-phosphate. Protein N(pi)-phospho-L-histidine + Lactose <=> Protein histidine + Lactose 6'-phosphate (R04393, EC 2.7.1.207). Catalysed by lactose PTS system EIIA component: JP39_05095; lactose PTS system EIICB component: JP39_05100.
* Lactose 6'-phosphate <=> D-Galactose 6-phosphate. Lactose 6'-phosphate + H2O <=> beta-D-Glucose + D-Galactose 6-phosphate (R03256, EC 3.2.1.85). Catalysed by 6-phospho-beta-galactosidase: JP39_05105.
* D-Galactose 6-phosphate <=> D-Tagatose 6-phosphate (R03240, EC 5.3.1.26). Catalysed by galactose-6-phosphate isomerase: JP39_11255, JP39_11260.
* Raffinose <=> Sucrose. Raffinose + H2O <=> D-Galactose + Sucrose (R01103, EC 3.2.1.22). Catalysed by alpha-galactosidase: JP39_08690.
* Raffinose <=> Melibiose. Raffinose + H2O <=> Melibiose + D-Fructose (R02410, EC 3.2.1.26). Catalysed by beta-fructofuranosidase: JP39_08680, JP39_12250.
* Melibiose <=> D-Glucose. Melibiose + H2O <=> D-Galactose + D-Glucose (R01101, EC 3.2.1.22). Catalysed by alpha-galactosidase: JP39_08690.
* Stachyose <=> D-Gal alpha 1->6D-Gal alpha 1->6D-Glucose. Stachyose + H2O <=> D-Gal alpha 1->6D-Gal alpha 1->6D-Glucose + D-Fructose (R03635, EC 3.2.1.26). Catalysed by beta-fructofuranosidase: JP39_08680, JP39_12250.
* D-Gal alpha 1->6D-Gal alpha 1->6D-Glucose <=> D-Galactose. D-Gal alpha 1->6D-Gal alpha 1->6D-Glucose + H2O <=> D-Galactose + Melibiose (R05549, EC 3.2.1.22). Catalysed by alpha-galactosidase: JP39_08690.
* Raffinose <=> Stachyose. Stachyose + H2O <=> Raffinose + D-Galactose (R03634, EC 3.2.1.22). Catalysed by alpha-galactosidase: JP39_08690.
* sn-Glycerol 3-phosphate <=> Glycerone phosphate. sn-Glycerol 3-phosphate + Oxygen <=> Glycerone phosphate + Hydrogen peroxide (R00846, EC 1.1.3.21). Catalysed by alpha-glycerophosphate oxidase: JP39_00235.
* sn-Glycerol 3-phosphate <=> Glycerol. ATP + Glycerol <=> ADP + sn-Glycerol 3-phosphate (R00847, EC 2.7.1.30). Catalysed by glycerol kinase: glpK (JP39_00230), glpK (JP39_09130), glpK (JP39_09135).
* sn-Glycerol 3-phosphate <=> Glycerone phosphate. sn-Glycerol 3-phosphate + FAD <=> Glycerone phosphate + FADH2 (R00848, EC 1.1.5.3). Catalysed by glycerol-3-phosphate dehydrogenase: JP39_01640.
* sn-Glycerol 3-phosphate <=> 1-Acyl-sn-glycerol 3-phosphate. Acyl phosphate + sn-Glycerol 3-phosphate <=> 1-Acyl-sn-glycerol 3-phosphate + Orthophosphate (R12241, EC 2.3.1.275). Catalysed by acyl phosphate:glycerol-3-phosphate acyltransferase: JP39_05590.
* 1,2-Diacyl-sn-glycerol <=> Phosphatidate. ATP + 1,2-Diacyl-sn-glycerol <=> ADP + Phosphatidate (R02240, EC 2.7.1.107). Catalysed by diacylglycerol kinase (ATP): JP39_08935.
* 1,2-Diacyl-sn-glycerol <=> 3-D-Glucosyl-1,2-diacylglycerol. UDP-glucose + 1,2-Diacyl-sn-glycerol <=> UDP + 3-D-Glucosyl-1,2-diacylglycerol (R02689, EC 2.4.1.336). Catalysed by 1,2-diacylglycerol 3-beta-glucosyltransferase: JP39_06385.
* Diglucosyldiacylglycerol <=> Glycerophosphoglycoglycerolipid. Phosphatidylglycerol + Diglucosyldiacylglycerol <=> 1,2-Diacyl-sn-glycerol + Glycerophosphoglycoglycerolipid (R05081, EC 2.7.8.20). Catalysed by lipoteichoic acid synthase: JP39_03615, JP39_03620, JP39_05695, JP39_07770.
* 1,2-Diacyl-sn-glycerol <=> 1,2-Diacyl-3-alpha-D-glucosyl-sn-glycerol. UDP-glucose + 1,2-Diacyl-sn-glycerol <=> UDP + 1,2-Diacyl-3-alpha-D-glucosyl-sn-glycerol (R10850, EC 2.4.1.337). Catalysed by 1,2-diacylglycerol 3-alpha-glucosyltransferase: JP39_07785.
* alpha-Kojibiosyldiacylglycerol <=> Glycerophosphoglycoglycerolipid. Phosphatidylglycerol + alpha-Kojibiosyldiacylglycerol <=> 1,2-Diacyl-sn-glycerol + Glycerophosphoglycoglycerolipid (R10849, EC 2.7.8.20). Catalysed by lipoteichoic acid synthase: JP39_03615, JP39_03620, JP39_05695, JP39_07770.
* N-Acetyl-D-glucosamine 6-phosphate <=> D-Glucosamine 6-phosphate. N-Acetyl-D-glucosamine 6-phosphate + H2O <=> D-Glucosamine 6-phosphate + Acetate (R02059, EC 3.5.1.25). Catalysed by N-acetylglucosamine-6-phosphate deacetylase: JP39_00895, JP39_00905.
* N-Acetyl-D-glucosamine 6-phosphate <=> N-Acetyl-D-mannosamine 6-phosphate (R02087, EC 5.1.3.9). Catalysed by N-acylglucosamine-6-phosphate 2-epimerase: JP39_03760.
* N-Acetyl-D-glucosamine 6-phosphate <=> N-Acetylmuramic acid 6-phosphate. (R)-Lactate + N-Acetyl-D-glucosamine 6-phosphate <=> N-Acetylmuramic acid 6-phosphate + H2O (R08555, EC 4.2.1.126). Catalysed by N-acetylmuramic acid 6-phosphate etherase: murQ (JP39_00260), JP39_04245.
* Lactosylceramide <=> Globotriaosylceramide. H2O + Globotriaosylceramide <=> D-Galactose + Lactosylceramide (R05961, EC 3.2.1.22). Catalysed by alpha-galactosidase: JP39_08690.
* CDP-diacylglycerol <=> Phosphatidylglycerophosphate. CDP-diacylglycerol + sn-Glycerol 3-phosphate <=> CMP + Phosphatidylglycerophosphate (R01801, EC 2.7.8.5). Catalysed by CDP-diacylglycerol---glycerol-3-phosphate 3-phosphatidyltransferase: JP39_08135.
* Phosphatidylglycerophosphate <=> Phosphatidylglycerol. Phosphatidylglycerophosphate + H2O <=> Phosphatidylglycerol + Orthophosphate (R02029, EC 3.1.3.27). Catalysed by phosphatidylglycerophosphatase: JP39_07260.
* Cardiolipin <=> Phosphatidylglycerol. 2 Phosphatidylglycerol <=> Cardiolipin + Glycerol (R07390, EC 2.7.8.-). Catalysed by cardiolipin synthase A/B: JP39_00790.
* D-Glucose 6-phosphate <=> D-Glucose. ATP + D-Glucose <=> ADP + D-Glucose 6-phosphate (R00299, EC 2.7.1.2). Catalysed by glucokinase: JP39_07130.
* D-Glucose 6-phosphate <=> D-Fructose 6-phosphate (R00771, EC 5.3.1.9). Catalysed by glucose-6-phosphate isomerase: pgi.
* Cys-Gly <=> Glycine + L-Cysteine. Cys-Gly + H2O <=> L-Cysteine + Glycine (R00899, EC 3.4.11.2). Catalysed by aminopeptidase N: JP39_10690.
* R-S-Cysteinylglycine <=> S-Substituted L-cysteine. R-S-Cysteinylglycine + H2O <=> S-Substituted L-cysteine + Glycine (R04951, EC 3.4.11.2). Catalysed by aminopeptidase N: JP39_10690.
* Glutathione disulfide <=> Glutathione. 2 Glutathione + NADP+ <=> Glutathione disulfide + NADPH + H+ (R00115, EC 1.8.1.7). Catalysed by glutathione reductase (NADPH): JP39_06530, JP39_11115.
* L-Fucose <=> L-Fuculose (R03163, EC 5.3.1.25, 5.3.1.3). Catalysed by L-fucose/D-arabinose isomerase: fucI (JP39_03040).
* L-Fuculose 1-phosphate <=> Glycerone phosphate. L-Fuculose 1-phosphate <=> Glycerone phosphate + (S)-Lactaldehyde (R02262, EC 4.1.2.17). Catalysed by L-fuculose-phosphate aldolase: JP39_03045.
* Peptide <=> L-Proline. Peptide + H2O <=> L-Proline + Peptide (R00135, EC 3.4.11.5). Catalysed by proline iminopeptidase: JP39_10930, JP39_11220.
* L-Asparagine <=> L-Aspartate. ATP + L-Aspartate + Ammonia <=> AMP + Diphosphate + L-Asparagine (R00483, EC 6.3.1.1). Catalysed by aspartate--ammonia ligase: JP39_10590.
* L-Asparagine <=> L-Aspartate. ATP + L-Aspartate + L-Glutamine + H2O <=> AMP + Diphosphate + L-Asparagine + L-Glutamate (R00578, EC 6.3.5.4). Catalysed by asparagine synthase (glutamine-hydrolysing): JP39_10035.
* ITP <=> IMP. ITP + H2O <=> IMP + Diphosphate (R00720, EC 3.6.1.66). Catalysed by XTP/dITP diphosphohydrolase: JP39_02740.
* Ethanol <=> Acetaldehyde. Ethanol + NAD+ <=> Acetaldehyde + NADH + H+ (R00754, EC 1.1.1.1). Catalysed by acetaldehyde dehydrogenase / alcohol dehydrogenase: JP39_03220.
* Maltose 6'-phosphate <=> D-Glucose 6-phosphate. H2O + Maltose 6'-phosphate <=> D-Glucose + D-Glucose 6-phosphate (R00838, EC 3.2.1.122). Catalysed by maltose-6'-phosphate glucosidase: JP39_00120, JP39_00160.
* D-Ribose <=> D-Ribose 5-phosphate. ATP + D-Ribose <=> ADP + D-Ribose 5-phosphate (R01051, EC 2.7.1.15). Catalysed by ribokinase: JP39_09000.
* ADP-ribose <=> D-Ribose 5-phosphate. ADP-ribose + H2O <=> AMP + D-Ribose 5-phosphate (R01054, EC 3.6.1.13, 3.6.1.-). Catalysed by ADP-ribose diphosphatase: JP39_04695.
* Butanal <=> Butanoyl-CoA. Butanal + CoA + NAD+ <=> Butanoyl-CoA + NADH + H+ (R01172, EC 1.2.1.10). Catalysed by acetaldehyde dehydrogenase / alcohol dehydrogenase: JP39_03220.
* 5-Methylcytosine <=> Thymine. 5-Methylcytosine + H2O <=> Thymine + Ammonia (R01411, EC 3.5.4.1). Catalysed by cytosine/creatinine deaminase: JP39_01205.
* D-Xylose <=> D-Xylulose (R01432, EC 5.3.1.5). Catalysed by xylose isomerase: JP39_03545.
* Cob(I)alamin <=> Cobamide coenzyme. ATP + Cob(I)alamin <=> Triphosphate + Cobamide coenzyme (R01492, EC 2.5.1.17). Catalysed by cob(I)alamin adenosyltransferase: JP39_03835.
* (S)-Lactaldehyde <=> Methylglyoxal. (S)-Lactaldehyde + NADP+ <=> Methylglyoxal + NADPH + H+ (R02260, EC 1.1.1.283). Catalysed by methylglyoxal/glyoxal reductase: JP39_02085, JP39_02190.
* Nicotinamide D-ribonucleotide <=> NAD+. ATP + Nicotinamide D-ribonucleotide <=> Diphosphate + NAD+ (R00137, EC 2.7.7.18). Catalysed by nicotinate-nucleotide adenylyltransferase: nadD.
* L-Rhamnulose <=> L-Rhamnulose 1-phosphate. ATP + L-Rhamnulose <=> ADP + L-Rhamnulose 1-phosphate (R03014, EC 2.7.1.5). Catalysed by rhamnulokinase: JP39_03035.
* Deoxycytidine <=> Deoxyuridine. Deoxycytidine + H2O <=> Deoxyuridine + Ammonia (R02485, EC 3.5.4.5). Catalysed by cytidine deaminase: JP39_05970.
* Deoxyuridine <=> dUMP. ATP + Deoxyuridine <=> ADP + dUMP (R02099, EC 2.7.1.21). Catalysed by thymidine kinase: JP39_04405.
* (R)-S-Lactoylglutathione <=> Methylglyoxal. (R)-S-Lactoylglutathione <=> Glutathione + Methylglyoxal (R02530, EC 4.4.1.5). Catalysed by lactoylglutathione lyase: JP39_06325, JP39_08700.
* beta-D-Fructose 6-phosphate <=> alpha-D-Glucose 6-phosphate. alpha-D-Glucose 6-phosphate <=> beta-D-Fructose 6-phosphate (R02740, EC 5.3.1.9). Catalysed by glucose-6-phosphate isomerase: pgi.
* 2-Deoxy-D-ribose 1-phosphate <=> 2-Deoxy-D-ribose 5-phosphate (R02749, EC 5.4.2.7). Catalysed by phosphopentomutase: JP39_10830.
* 2-Deoxy-D-ribose 5-phosphate <=> D-Glyceraldehyde 3-phosphate. 2-Deoxy-D-ribose 5-phosphate <=> D-Glyceraldehyde 3-phosphate + Acetaldehyde (R01066, EC 4.1.2.4). Catalysed by deoxyribose-phosphate aldolase: JP39_08520.
* 2-Deoxy-D-ribose 5-phosphate <=> Deoxyribose. 2-Deoxy-D-ribose 5-phosphate + ADP <=> Deoxyribose + ATP (R02750, EC 2.7.1.15). Catalysed by ribokinase: JP39_09000.
* 3-Oxoacyl-[acyl-carrier protein] <=> (3R)-3-Hydroxyacyl-[acyl-carrier protein]. (3R)-3-Hydroxyacyl-[acyl-carrier protein] + NADP+ <=> 3-Oxoacyl-[acyl-carrier protein] + NADPH + H+ (R02767, EC 1.1.1.100). Catalysed by 3-oxoacyl-[acyl-carrier protein] reductase: JP39_01370, JP39_08145.
* UDP-N-acetylmuramoyl-L-alanine <=> UDP-N-acetylmuramoyl-L-alanyl-D-glutamate. ATP + UDP-N-acetylmuramoyl-L-alanine + D-Glutamate <=> ADP + Orthophosphate + UDP-N-acetylmuramoyl-L-alanyl-D-glutamate (R02783, EC 6.3.2.9). Catalysed by UDP-N-acetylmuramoylalanine--D-glutamate ligase: murD (JP39_04640).
* UDP-N-acetylmuramoyl-L-alanyl-gamma-D-glutamyl-L-lysine <=> UDPMurNAc(oyl-L-Ala-D-gamma-Glu-L-Lys-D-Ala-D-Ala). ATP + UDP-N-acetylmuramoyl-L-alanyl-gamma-D-glutamyl-L-lysine + D-Alanyl-D-alanine <=> ADP + Orthophosphate + UDPMurNAc(oyl-L-Ala-D-gamma-Glu-L-Lys-D-Ala-D-Ala) (R04573, EC 6.3.2.10). Catalysed by UDP-N-acetylmuramoyl-tripeptide--D-alanyl-D-alanine ligase: JP39_01695.
* UDPMurNAc(oyl-L-Ala-D-gamma-Glu-L-Lys-D-Ala-D-Ala) <=> MurAc(oyl-L-Ala-D-gamma-Glu-L-Lys-D-Ala-D-Ala)-diphospho-undecaprenol. UDPMurNAc(oyl-L-Ala-D-gamma-Glu-L-Lys-D-Ala-D-Ala) + di-trans,poly-cis-Undecaprenyl phosphate <=> UMP + MurAc(oyl-L-Ala-D-gamma-Glu-L-Lys-D-Ala-D-Ala)-diphospho-undecaprenol (R05629, EC 2.7.8.13). Catalysed by phospho-N-acetylmuramoyl-pentapeptide-transferase: JP39_04635.
* MurAc(oyl-L-Ala-D-gamma-Glu-L-Lys-D-Ala-D-Ala)-diphospho-undecaprenol <=> Undecaprenyl-diphospho-N-acetylmuramoyl-(N-acetylglucosamine)-L-alanyl-gamma-D-glutamyl-L-lysyl-D-alanyl-D-alanine. MurAc(oyl-L-Ala-D-gamma-Glu-L-Lys-D-Ala-D-Ala)-diphospho-undecaprenol + UDP-N-acetyl-alpha-D-glucosamine <=> Undecaprenyl-diphospho-N-acetylmuramoyl-(N-acetylglucosamine)-L-alanyl-gamma-D-glutamyl-L-lysyl-D-alanyl-D-alanine + UDP (R05662, EC 2.4.1.227). Catalysed by UDP-N-acetylglucosamine--N-acetylmuramyl-(pentapeptide) pyrophosphoryl-undecaprenol N-acetylglucosamine transferase: JP39_04645.
* Undecaprenyl-diphospho-N-acetylmuramoyl-(N-acetylglucosamine)-L-alanyl-gamma-D-glutamyl-L-lysyl-D-alanyl-D-alanine <=> Undecaprenyl-diphospho-N-acetylmuramoyl-(N-acetylglucosamine)-L-alanyl-D-isoglutaminyl-L-lysyl-D-alanyl-D-alanine. ATP + Undecaprenyl-diphospho-N-acetylmuramoyl-(N-acetylglucosamine)-L-alanyl-gamma-D-glutamyl-L-lysyl-D-alanyl-D-alanine + Ammonia <=> ADP + Orthophosphate + Undecaprenyl-diphospho-N-acetylmuramoyl-(N-acetylglucosamine)-L-alanyl-D-isoglutaminyl-L-lysyl-D-alanyl-D-alanine (R05030, EC 6.3.5.13). Catalysed by lipid II isoglutaminyl synthase (glutamine-hydrolysing): JP39_12035; lipid II isoglutaminyl synthase (glutamine-hydrolysing): JP39_04400.
* XTP <=> Xanthosine 5'-phosphate. XTP + H2O <=> Xanthosine 5'-phosphate + Diphosphate (R02720, EC 3.6.1.66). Catalysed by XTP/dITP diphosphohydrolase: JP39_02740.
* Pantetheine <=> Pantetheine 4'-phosphate. ATP + Pantetheine <=> ADP + Pantetheine 4'-phosphate (R02971, EC 2.7.1.33). Catalysed by type I pantothenate kinase: JP39_11085.
* 3-Mercaptolactate <=> Mercaptopyruvate. 3-Mercaptolactate + NAD+ <=> Mercaptopyruvate + NADH + H+ (R03104, EC 1.1.1.27). Catalysed by L-lactate dehydrogenase: JP39_00840, JP39_00850, ldh.
* UDP-N-acetylmuramoyl-L-alanine <=> UDP-N-acetylmuramate. ATP + UDP-N-acetylmuramate + L-Alanine <=> ADP + Orthophosphate + UDP-N-acetylmuramoyl-L-alanine (R03193, EC 6.3.2.8). Catalysed by UDP-N-acetylmuramate--alanine ligase: JP39_07345.
* 2-Carboxy-2,5-dihydro-5-oxofuran-2-acetate <=> 2-Oxo-2,3-dihydrofuran-5-acetate. 2-Carboxy-2,5-dihydro-5-oxofuran-2-acetate <=> 2-Oxo-2,3-dihydrofuran-5-acetate + CO2 (R03470, EC 4.1.1.44). Catalysed by 4-carboxymuconolactone decarboxylase: JP39_09975.
* 2',3'-Cyclic AMP <=> 3'-AMP. 2',3'-Cyclic AMP + H2O <=> 3'-AMP (R03537, EC 3.1.4.16). Catalysed by 2',3'-cyclic-nucleotide 2'-phosphodiesterase: JP39_02630.
* 2',3'-Cyclic UMP <=> 3'-UMP. 2',3'-Cyclic UMP + H2O <=> 3'-UMP (R03538, EC 3.1.4.16). Catalysed by 2',3'-cyclic-nucleotide 2'-phosphodiesterase: JP39_02630.
* Carbamate <=> Carbamoyl phosphate. ATP + Carbamate <=> ADP + Carbamoyl phosphate (R01395, EC 2.7.2.2, 6.3.5.5). Catalysed by carbamate kinase: JP39_07455; carbamoyl-phosphate synthase large subunit: JP39_05730, JP39_10550; carbamoyl-phosphate synthase small subunit: JP39_05735, JP39_10555.
* D-Allose 6-phosphate <=> D-Allulose 6-phosphate (R09030, EC 5.3.1.6). Catalysed by ribose 5-phosphate isomerase B: JP39_03575.
* L-Selenocysteine <=> L-Alanine + Hydrogen selenide. L-Selenocysteine + Reduced acceptor <=> Hydrogen selenide + L-Alanine + Acceptor (R03599, EC 4.4.1.16). Catalysed by cysteine desulfurase / selenocysteine lyase: JP39_00060.
* Selenophosphoric acid <=> L-Selenocysteinyl-tRNA(Sec). L-Seryl-tRNA(Sec) + Selenophosphoric acid <=> L-Selenocysteinyl-tRNA(Sec) + Orthophosphate (R08219, EC 2.9.1.1). Catalysed by L-seryl-tRNA(Ser) seleniumtransferase: JP39_00325.
* Phylloquinone <=> Phylloquinol. Phylloquinone + NADH + H+ <=> Phylloquinol + NAD+ (R03816, EC 1.6.5.2). Catalysed by NAD(P)H dehydrogenase (quinone): JP39_10910, JP39_11735.
* Glutaminyl-tRNA <=> L-Glutamyl-tRNA(Gln). Glutaminyl-tRNA + L-Glutamate + Orthophosphate + ADP <=> L-Glutamyl-tRNA(Gln) + L-Glutamine + ATP + H2O (R03905, EC 6.3.5.7). Catalysed by aspartyl-tRNA(Asn)/glutamyl-tRNA(Gln) amidotransferase subunit A: gatA (JP39_08945); aspartyl-tRNA(Asn)/glutamyl-tRNA(Gln) amidotransferase subunit B: JP39_08940; aspartyl-tRNA(Asn)/glutamyl-tRNA(Gln) amidotransferase subunit C: JP39_08950.
* L-Glutamyl-tRNA(Gln) <=> L-Glutamate. ATP + L-Glutamate + tRNA(Gln) <=> AMP + Diphosphate + L-Glutamyl-tRNA(Gln) (R03651, EC 6.1.1.24). Catalysed by nondiscriminating glutamyl-tRNA synthetase: JP39_02410.
* 2',3'-Cyclic CMP <=> 3'-CMP. 2',3'-Cyclic CMP + H2O <=> 3'-CMP (R03929, EC 3.1.4.16). Catalysed by 2',3'-cyclic-nucleotide 2'-phosphodiesterase: JP39_02630.
* 2-Aminoethylphosphonate <=> Phosphonoacetaldehyde. 2-Aminoethylphosphonate + Pyruvate <=> Phosphonoacetaldehyde + L-Alanine (R04152, EC 2.6.1.37). Catalysed by 2-aminoethylphosphonate-pyruvate transaminase: JP39_02220.
* alpha-D-Galactosyl-(1->4)-beta-D-galactosyl-(1->4)-beta-D-glucosyl-(1<->1)-ceramide <=> Lactosylceramide. alpha-D-Galactosyl-(1->4)-beta-D-galactosyl-(1->4)-beta-D-glucosyl-(1<->1)-ceramide + H2O <=> D-Galactose + Lactosylceramide (R03618, EC 3.2.1.22). Catalysed by alpha-galactosidase: JP39_08690.
* L-Selenocystathionine <=> Selenohomocysteine. L-Selenocystathionine + H2O <=> Selenohomocysteine + Ammonia + Pyruvate (R04941, EC 4.4.1.13). Catalysed by cysteine-S-conjugate beta-lyase: JP39_06925; cysteine-S-conjugate beta-lyase: JP39_04080, JP39_12300.
* L-Selenomethionine <=> Selenomethionyl-tRNA(Met). ATP + L-Selenomethionine + tRNA(Met) <=> AMP + Diphosphate + Selenomethionyl-tRNA(Met) (R04773, EC 6.1.1.10). Catalysed by methionyl-tRNA synthetase: JP39_01580.
* 2',3'-Cyclic GMP <=> Guanosine 3'-phosphate. 2',3'-Cyclic GMP + H2O <=> Guanosine 3'-phosphate (R05135, EC 3.1.4.16). Catalysed by 2',3'-cyclic-nucleotide 2'-phosphodiesterase: JP39_02630.
* trans-3-Chloroallyl aldehyde <=> trans-3-Chloro-2-propene-1-ol. trans-3-Chloro-2-propene-1-ol + NAD+ <=> trans-3-Chloroallyl aldehyde + NADH + H+ (R05233, EC 1.1.1.1). Catalysed by acetaldehyde dehydrogenase / alcohol dehydrogenase: JP39_03220.
* cis-3-Chloroallyl aldehyde <=> cis-3-Chloro-2-propene-1-ol. cis-3-Chloro-2-propene-1-ol + NAD+ <=> cis-3-Chloroallyl aldehyde + NADH + H+ (R05234, EC 1.1.1.1). Catalysed by acetaldehyde dehydrogenase / alcohol dehydrogenase: JP39_03220.
* (R)-Lipoate <=> Lipoyl-AMP. ATP + (R)-Lipoate <=> Diphosphate + Lipoyl-AMP (R07770, EC 6.3.1.20). Catalysed by lipoate---protein ligase: JP39_05770.
* N-Acetyl-D-galactosamine <=> N-Acetyl-D-galactosamine 6-phosphate. N-Acetyl-D-galactosamine + Protein N(pi)-phospho-L-histidine <=> N-Acetyl-D-galactosamine 6-phosphate + Protein histidine (R08366, EC 2.7.1.-). Catalysed by N-acetylgalactosamine PTS system EIIA component: JP39_10805.
* D-Galactosamine <=> D-Galactosamine 6-phosphate. D-Galactosamine + Protein N(pi)-phospho-L-histidine <=> D-Galactosamine 6-phosphate + Protein histidine (R08367, EC 2.7.1.-). Catalysed by N-acetylgalactosamine PTS system EIIA component: JP39_10805.
* scyllo-Inositol <=> 2,4,6/3,5-Pentahydroxycyclohexanone. scyllo-Inositol + NADP+ <=> 2,4,6/3,5-Pentahydroxycyclohexanone + NADPH + H+ (R09954, EC 1.1.1.-). Catalysed by scyllo-inositol 2-dehydrogenase (NADP+): JP39_06790.
* Linamarin <=> Acetone cyanohydrin. Linamarin + H2O <=> Acetone cyanohydrin + beta-D-Glucose (R10040, EC 3.2.1.21). Catalysed by beta-glucosidase: JP39_03520.
* (S)-2-Aminobutanoate <=> 2-Oxobutanoate. (S)-2-Aminobutanoate + 2-Oxoglutarate <=> 2-Oxobutanoate + L-Glutamate (R10991, EC 2.6.1.42). Catalysed by branched-chain amino acid aminotransferase: JP39_08740.
* (R)-Lipoate <=> Enzyme N6-(lipoyl)lysine. ATP + (R)-Lipoate + [Lipoyl-carrier protein]-L-lysine <=> Protein N6-(lipoyl)lysine + AMP + Diphosphate (R11143, EC 6.3.1.20). Catalysed by lipoate---protein ligase: JP39_05770.
* Isomaltose <=> D-Glucose. Isomaltose + H2O <=> alpha-D-Glucose + D-Glucose (R01718, EC 3.2.1.10). Catalysed by oligo-1,6-glucosidase: JP39_00145.
* Acyl-[acyl-carrier protein] <=> Acyl phosphate. Acyl-[acyl-carrier protein] + Orthophosphate <=> Acyl phosphate + Acyl-carrier protein (R12240, EC 2.3.1.274). Catalysed by phosphate acyltransferase: JP39_06890.
* (R)-Lipoate <=> Lipoylprotein. ATP + (R)-Lipoate + Glycine cleavage system H <=> Lipoylprotein + AMP + Diphosphate (R12433, EC 6.3.1.20). Catalysed by lipoate---protein ligase: JP39_05770.
* Dihydrolipoate <=> Dihydrolipoyl-AMP. ATP + Dihydrolipoate <=> Dihydrolipoyl-AMP + Diphosphate (R12434). Catalysed by lipoate---protein ligase: JP39_05770.
* Daidzin <=> Daidzein. Daidzin + H2O <=> Daidzein + beta-D-Glucose (R13051, EC 3.2.1.21). Catalysed by beta-glucosidase: JP39_03520.

## Other genes on the map
* JP39_04435: ATP synthase subunit c [K02110]
* JP39_04450: ATP F0F1 synthase subunit alpha [K02111; EC 7.1.2.2, 7.2.2.1]
* JP39_04460: ATP synthase subunit beta [K02112; EC 7.1.2.2, 7.2.2.1]
* JP39_04445: ATP synthase F0F1 subunit delta [K02113]
* JP39_04465: ATP synthase subunit epsilon [K02114]
* JP39_04455: ATP synthase F0F1 subunit gamma [K02115]
* JP39_11880: glucosamine-6-phosphate deaminase [K02564; EC 3.5.99.6]
* JP39_09400: UDP-D-galactose:(glucosyl)lipopolysaccharide-1,6-D-galactosyltransferase [K02840; EC 2.4.1.-]
* JP39_02775: carboxypeptidase [K03693]
* JP39_11930: NADH dehydrogenase [K03885; EC 1.6.5.9]
* JP39_05800: penicillin-binding protein [K05366; EC 2.4.99.28, 3.4.16.4]
* JP39_12185: D-alanyl-D-alanine carboxypeptidase [K07258; EC 3.4.16.4]
* JP39_04630: penicillin-binding protein [K08724]
* JP39_07435: carboxypeptidase [K12555; EC 2.4.99.28, 3.4.16.4]
* JP39_11715: glycosyl transferase family 51 [K18770; EC 2.4.99.28, 3.4.16.4]
* JP39_07150: cell division protein FtsI [K21465]

## Modules complete in this genome
* Cysteine biosynthesis, serine => cysteine (M00021)
* C10-C20 isoprenoid biosynthesis, bacteria (M00364)
* Ornithine biosynthesis, glutamate => ornithine (M00028)
* De novo purine biosynthesis, PRPP + glutamine => IMP (M00048)
* C1-unit interconversion, prokaryotes (M00140)
* Glycolysis, core module involving three-carbon compounds (M00002)
* PRPP biosynthesis, ribose-5P => PRPP (M00005)
* Pentose phosphate pathway, oxidative phase, glucose-6P => ribulose-5P (M00006)
* Glycolysis (Embden-Meyerhof pathway), glucose => pyruvate (M00001)
* Proline biosynthesis, glutamate => proline (M00015)
* Threonine biosynthesis, aspartate => homoserine => threonine (M00018)
* Coenzyme A biosynthesis, pantothenate => CoA (M00120)
* UDP-Glc biosynthesis, Glc => UDP-Glc (M00549)
* Galactose degradation, Leloir pathway, galactose => alpha-D-glucose-1P (M00632)
* UDP-Gal biosynthesis, Gal => UDP-Gal (M00554)
* F-type ATPase, prokaryotes and chloroplasts (M00157)
* Phosphate acetyltransferase-acetate kinase pathway, acetyl-CoA => acetate (M00579)
* Pyruvate oxidation, pyruvate => acetyl-CoA (M00307)
* Arginine biosynthesis, ornithine => arginine (M00844)
* Glycogen biosynthesis, glucose-1P => glycogen/starch (M00854)
* UDP-GlcNAc biosynthesis, prokaryotes, Fru-6P => UDP-GlcNAc (M00909)
* UDP-MurNAc biosynthesis, Fru-6P => UDP-MurNAc (M00995)
* UDP-Galf biosynthesis, UDP-Glc => UDP-Galf (M01004)

## Related pathways
* Glycolysis / Gluconeogenesis; Citrate cycle (TCA cycle); Pentose phosphate pathway; Pentose and glucuronate interconversions; Fructose and mannose metabolism; Galactose metabolism; Fatty acid biosynthesis; Fatty acid degradation; Ubiquinone and other terpenoid-quinone biosynthesis; Oxidative phosphorylation; Arginine biosynthesis; Purine metabolism; Pyrimidine metabolism; Alanine, aspartate and glutamate metabolism; Glycine, serine and threonine metabolism; Monobactam biosynthesis; Cysteine and methionine metabolism; Valine, leucine and isoleucine degradation; Valine, leucine and isoleucine biosynthesis; Lysine biosynthesis; Lysine degradation; Penicillin and cephalosporin biosynthesis; Arginine and proline metabolism; Carbapenem biosynthesis; Tyrosine metabolism; Benzoate degradation; Tryptophan metabolism; Phenylalanine, tyrosine and tryptophan biosynthesis; Taurine and hypotaurine metabolism; Phosphonate and phosphinate metabolism; Selenocompound metabolism; Cyanoamino acid metabolism; D-Amino acid metabolism; Glutathione metabolism; Starch and sucrose metabolism; Other glycan degradation; Amino sugar and nucleotide sugar metabolism; Streptomycin biosynthesis; O-Antigen nucleotide sugar biosynthesis; O-Antigen repeat unit biosynthesis; Exopolysaccharide biosynthesis; Peptidoglycan biosynthesis; Teichoic acid biosynthesis; Glycerolipid metabolism; Inositol phosphate metabolism; Glycerophospholipid metabolism; Sphingolipid metabolism; Pyruvate metabolism; Chloroalkane and chloroalkene degradation; Naphthalene degradation; Aminobenzoate degradation; Glyoxylate and dicarboxylate metabolism; Propanoate metabolism; Butanoate metabolism; C5-Branched dibasic acid metabolism; One carbon pool by folate; Methane metabolism; Carbon fixation by Calvin cycle; Other carbon fixation pathways; Thiamine metabolism; Riboflavin metabolism; Vitamin B6 metabolism; Nicotinate and nicotinamide metabolism; Pantothenate and CoA biosynthesis; Biotin metabolism; Lipoic acid metabolism; Folate biosynthesis; Porphyrin metabolism; Terpenoid backbone biosynthesis; Nitrogen metabolism; Sulfur metabolism; Degradation of flavonoids; Biosynthesis of various plant secondary metabolites
